Fatty acid metabolism - Flavobacterium nackdongense
KEGG pathway fnk01212
Organism: Flavobacterium nackdongense (Prokaryotes > Bacteria > Bacteroidota > Flavobacterium)
Genes are placed on KEGG's reference pathway by orthology. The organism may not use every step.
Class: Pathway map

Fatty acid biosynthesis, elongation (module M00083, complete in this genome)
1. Acetyl-[acyl-carrier protein] + Malonyl-[acyl-carrier protein] => Acetoacetyl-[acp]. Acetyl-[acyl-carrier protein] + Malonyl-[acyl-carrier protein] <=> Acetoacetyl-[acp] + CO2 + Acyl-carrier protein (R04355, EC 2.3.1.179). Catalysed by 3-oxoacyl-[acyl-carrier-protein] synthase II: fabF (E1750_11850).
2. Acetoacetyl-[acp] => (3R)-3-Hydroxybutanoyl-[acyl-carrier protein]. (3R)-3-Hydroxybutanoyl-[acyl-carrier protein] + NADP+ <=> Acetoacetyl-[acp] + NADPH + H+ (R04533, EC 1.1.1.100). Catalysed by 3-oxoacyl-[acyl-carrier protein] reductase: fabG (E1750_01625).
3. (3R)-3-Hydroxybutanoyl-[acyl-carrier protein] => But-2-enoyl-[acyl-carrier protein]. (3R)-3-Hydroxybutanoyl-[acyl-carrier protein] <=> But-2-enoyl-[acyl-carrier protein] + H2O (R04428, EC 4.2.1.59). Catalysed by 3-hydroxyacyl-[acyl-carrier-protein] dehydratase: E1750_02045; UDP-3-O-[3-hydroxymyristoyl] N-acetylglucosamine deacetylase / 3-hydroxyacyl-[acyl-carrier-protein] dehydratase: E1750_01585.
4. But-2-enoyl-[acyl-carrier protein] => Butyryl-[acp]. Butyryl-[acp] + NAD+ <=> But-2-enoyl-[acyl-carrier protein] + NADH + H+ (R04429, EC 1.3.1.9). Catalysed by enoyl-[acyl-carrier protein] reductase / trans-2-enoyl-CoA reductase (NAD+): E1750_03745; enoyl-[acyl-carrier protein] reductase II: E1750_05810.
5. Butyryl-[acp] + Malonyl-[acyl-carrier protein] => 3-Oxohexanoyl-[acp]. Butyryl-[acp] + Malonyl-[acyl-carrier protein] <=> 3-Oxohexanoyl-[acp] + CO2 + Acyl-carrier protein (R04952, EC 2.3.1.179). Catalysed by 3-oxoacyl-[acyl-carrier-protein] synthase II: fabF.
6. 3-Oxohexanoyl-[acp] => (3R)-3-Hydroxyhexanoyl-[acyl-carrier protein]. (3R)-3-Hydroxyhexanoyl-[acyl-carrier protein] + NADP+ <=> 3-Oxohexanoyl-[acp] + NADPH + H+ (R04953, EC 1.1.1.100). Catalysed by 3-oxoacyl-[acyl-carrier protein] reductase: fabG.
7. (3R)-3-Hydroxyhexanoyl-[acyl-carrier protein] => trans-Hex-2-enoyl-[acp]. (3R)-3-Hydroxyhexanoyl-[acyl-carrier protein] <=> trans-Hex-2-enoyl-[acp] + H2O (R04954, EC 4.2.1.59). Catalysed by 3-hydroxyacyl-[acyl-carrier-protein] dehydratase: E1750_02045; UDP-3-O-[3-hydroxymyristoyl] N-acetylglucosamine deacetylase / 3-hydroxyacyl-[acyl-carrier-protein] dehydratase: E1750_01585.
8. trans-Hex-2-enoyl-[acp] => Hexanoyl-[acp]. Hexanoyl-[acp] + NAD+ <=> trans-Hex-2-enoyl-[acp] + NADH + H+ (R04955, EC 1.3.1.9). Catalysed by enoyl-[acyl-carrier protein] reductase / trans-2-enoyl-CoA reductase (NAD+): E1750_03745; enoyl-[acyl-carrier protein] reductase II: E1750_05810.
9. Hexanoyl-[acp] + Malonyl-[acyl-carrier protein] => 3-Oxooctanoyl-[acp]. Hexanoyl-[acp] + Malonyl-[acyl-carrier protein] <=> 3-Oxooctanoyl-[acp] + CO2 + Acyl-carrier protein (R04957, EC 2.3.1.179). Catalysed by 3-oxoacyl-[acyl-carrier-protein] synthase II: fabF.
10. 3-Oxooctanoyl-[acp] => (3R)-3-Hydroxyoctanoyl-[acyl-carrier protein]. (3R)-3-Hydroxyoctanoyl-[acyl-carrier protein] + NADP+ <=> 3-Oxooctanoyl-[acp] + NADPH + H+ (R04536, EC 1.1.1.100). Catalysed by 3-oxoacyl-[acyl-carrier protein] reductase: fabG.
11. (3R)-3-Hydroxyoctanoyl-[acyl-carrier protein] => trans-Oct-2-enoyl-[acp]. (3R)-3-Hydroxyoctanoyl-[acyl-carrier protein] <=> trans-Oct-2-enoyl-[acp] + H2O (R04537, EC 4.2.1.59). Catalysed by 3-hydroxyacyl-[acyl-carrier-protein] dehydratase: E1750_02045; UDP-3-O-[3-hydroxymyristoyl] N-acetylglucosamine deacetylase / 3-hydroxyacyl-[acyl-carrier-protein] dehydratase: E1750_01585.
12. trans-Oct-2-enoyl-[acp] => Octanoyl-[acp]. Octanoyl-[acp] + NAD+ <=> trans-Oct-2-enoyl-[acp] + NADH + H+ (R04958, EC 1.3.1.9). Catalysed by enoyl-[acyl-carrier protein] reductase / trans-2-enoyl-CoA reductase (NAD+): E1750_03745; enoyl-[acyl-carrier protein] reductase II: E1750_05810.
13. Octanoyl-[acp] + Malonyl-[acyl-carrier protein] => 3-Oxodecanoyl-[acp]. Octanoyl-[acp] + Malonyl-[acyl-carrier protein] <=> 3-Oxodecanoyl-[acp] + CO2 + Acyl-carrier protein (R04960, EC 2.3.1.179). Catalysed by 3-oxoacyl-[acyl-carrier-protein] synthase II: fabF.
14. 3-Oxodecanoyl-[acp] => (3R)-3-Hydroxydecanoyl-[acyl-carrier protein]. (3R)-3-Hydroxydecanoyl-[acyl-carrier protein] + NADP+ <=> 3-Oxodecanoyl-[acp] + NADPH (R04534, EC 1.1.1.100). Catalysed by 3-oxoacyl-[acyl-carrier protein] reductase: fabG.
15. (3R)-3-Hydroxydecanoyl-[acyl-carrier protein] => trans-Dec-2-enoyl-[acp]. (3R)-3-Hydroxydecanoyl-[acyl-carrier protein] <=> trans-Dec-2-enoyl-[acp] + H2O (R04535, EC 4.2.1.59). Catalysed by 3-hydroxyacyl-[acyl-carrier-protein] dehydratase: E1750_02045; UDP-3-O-[3-hydroxymyristoyl] N-acetylglucosamine deacetylase / 3-hydroxyacyl-[acyl-carrier-protein] dehydratase: E1750_01585.
16. trans-Dec-2-enoyl-[acp] => Decanoyl-[acp]. Decanoyl-[acp] + NAD+ <=> trans-Dec-2-enoyl-[acp] + NADH + H+ (R04961, EC 1.3.1.9). Catalysed by enoyl-[acyl-carrier protein] reductase / trans-2-enoyl-CoA reductase (NAD+): E1750_03745; enoyl-[acyl-carrier protein] reductase II: E1750_05810.
17. Decanoyl-[acp] + Malonyl-[acyl-carrier protein] => 3-Oxododecanoyl-[acp]. Decanoyl-[acp] + Malonyl-[acyl-carrier protein] <=> 3-Oxododecanoyl-[acp] + CO2 + Acyl-carrier protein (R04963, EC 2.3.1.179). Catalysed by 3-oxoacyl-[acyl-carrier-protein] synthase II: fabF.
18. 3-Oxododecanoyl-[acp] => (3R)-3-Hydroxydodecanoyl-[acyl-carrier protein]. (3R)-3-Hydroxydodecanoyl-[acyl-carrier protein] + NADP+ <=> 3-Oxododecanoyl-[acp] + NADPH + H+ (R04964, EC 1.1.1.100). Catalysed by 3-oxoacyl-[acyl-carrier protein] reductase: fabG.
19. (3R)-3-Hydroxydodecanoyl-[acyl-carrier protein] => trans-Dodec-2-enoyl-[acp]. (3R)-3-Hydroxydodecanoyl-[acyl-carrier protein] <=> trans-Dodec-2-enoyl-[acp] + H2O (R04965, EC 4.2.1.59). Catalysed by 3-hydroxyacyl-[acyl-carrier-protein] dehydratase: E1750_02045; UDP-3-O-[3-hydroxymyristoyl] N-acetylglucosamine deacetylase / 3-hydroxyacyl-[acyl-carrier-protein] dehydratase: E1750_01585.
20. trans-Dodec-2-enoyl-[acp] => Dodecanoyl-[acyl-carrier protein]. Dodecanoyl-[acyl-carrier protein] + NAD+ <=> trans-Dodec-2-enoyl-[acp] + NADH + H+ (R04724, EC 1.3.1.9). Catalysed by enoyl-[acyl-carrier protein] reductase / trans-2-enoyl-CoA reductase (NAD+): E1750_03745; enoyl-[acyl-carrier protein] reductase II: E1750_05810.
21. Dodecanoyl-[acyl-carrier protein] + Malonyl-[acyl-carrier protein] => 3-Oxotetradecanoyl-[acp]. Dodecanoyl-[acyl-carrier protein] + Malonyl-[acyl-carrier protein] <=> 3-Oxotetradecanoyl-[acp] + CO2 + Acyl-carrier protein (R04726, EC 2.3.1.179). Catalysed by 3-oxoacyl-[acyl-carrier-protein] synthase II: fabF.
22. 3-Oxotetradecanoyl-[acp] => (3R)-3-Hydroxytetradecanoyl-[acyl-carrier protein]. (3R)-3-Hydroxytetradecanoyl-[acyl-carrier protein] + NADP+ <=> 3-Oxotetradecanoyl-[acp] + NADPH + H+ (R04566, EC 1.1.1.100). Catalysed by 3-oxoacyl-[acyl-carrier protein] reductase: fabG.
23. (3R)-3-Hydroxytetradecanoyl-[acyl-carrier protein] => trans-Tetradec-2-enoyl-[acp]. (3R)-3-Hydroxytetradecanoyl-[acyl-carrier protein] <=> trans-Tetradec-2-enoyl-[acp] + H2O (R04568, EC 4.2.1.59). Catalysed by 3-hydroxyacyl-[acyl-carrier-protein] dehydratase: E1750_02045; UDP-3-O-[3-hydroxymyristoyl] N-acetylglucosamine deacetylase / 3-hydroxyacyl-[acyl-carrier-protein] dehydratase: E1750_01585.
24. trans-Tetradec-2-enoyl-[acp] => Tetradecanoyl-[acp]. Tetradecanoyl-[acp] + NAD+ <=> trans-Tetradec-2-enoyl-[acp] + NADH + H+ (R04966, EC 1.3.1.9). Catalysed by enoyl-[acyl-carrier protein] reductase / trans-2-enoyl-CoA reductase (NAD+): E1750_03745; enoyl-[acyl-carrier protein] reductase II: E1750_05810.
25. Tetradecanoyl-[acp] + Malonyl-[acyl-carrier protein] => 3-Oxohexadecanoyl-[acp]. Tetradecanoyl-[acp] + Malonyl-[acyl-carrier protein] <=> 3-Oxohexadecanoyl-[acp] + CO2 + Acyl-carrier protein (R04968, EC 2.3.1.179). Catalysed by 3-oxoacyl-[acyl-carrier-protein] synthase II: fabF.
26. 3-Oxohexadecanoyl-[acp] => (3R)-3-Hydroxypalmitoyl-[acyl-carrier protein]. (3R)-3-Hydroxypalmitoyl-[acyl-carrier protein] + NADP+ <=> 3-Oxohexadecanoyl-[acp] + NADPH + H+ (R04543, EC 1.1.1.100). Catalysed by 3-oxoacyl-[acyl-carrier protein] reductase: fabG.
27. (3R)-3-Hydroxypalmitoyl-[acyl-carrier protein] => trans-Hexadec-2-enoyl-[acp]. (3R)-3-Hydroxypalmitoyl-[acyl-carrier protein] <=> trans-Hexadec-2-enoyl-[acp] + H2O (R04544, EC 4.2.1.59). Catalysed by 3-hydroxyacyl-[acyl-carrier-protein] dehydratase: E1750_02045; UDP-3-O-[3-hydroxymyristoyl] N-acetylglucosamine deacetylase / 3-hydroxyacyl-[acyl-carrier-protein] dehydratase: E1750_01585.
28. trans-Hexadec-2-enoyl-[acp] => Hexadecanoyl-[acp]. Hexadecanoyl-[acp] + NAD+ <=> trans-Hexadec-2-enoyl-[acp] + NADH + H+ (R04969, EC 1.3.1.9). Catalysed by enoyl-[acyl-carrier protein] reductase / trans-2-enoyl-CoA reductase (NAD+): E1750_03745; enoyl-[acyl-carrier protein] reductase II: E1750_05810.

Fatty acid biosynthesis, initiation (module M00082, complete in this genome)
1. Acetyl-CoA => Malonyl-CoA. ATP + Acetyl-CoA + HCO3- <=> ADP + Orthophosphate + Malonyl-CoA (R00742, EC 6.4.1.2). Catalysed by acetyl-CoA carboxylase, biotin carboxylase subunit: accC (E1750_05675), accC (E1750_09825); acetyl-CoA carboxylase carboxyl transferase subunit alpha: E1750_15595; acetyl-CoA carboxylase carboxyl transferase subunit beta: accD (E1750_08725); acetyl-CoA carboxylase biotin carboxyl carrier protein: accB (E1750_09820).
2. Malonyl-CoA => Malonyl-[acyl-carrier protein]. Malonyl-CoA + Acyl-carrier protein <=> CoA + Malonyl-[acyl-carrier protein] (R01626, EC 2.3.1.39). Catalysed by [acyl-carrier-protein] S-malonyltransferase: fabD (E1750_13125).
3. From the substrate of step 1: Acetyl-CoA => Acetyl-[acyl-carrier protein]. Reaction R01624. No gene is listed for this step.
4. Acetyl-[acyl-carrier protein] + Malonyl-[acyl-carrier protein] => Acetoacetyl-[acp]. Reaction R04355 (fabF), as in step 1 of module M00083.
* Alternative to steps 3-4: Acetyl-CoA + Malonyl-[acyl-carrier protein] => Acetoacetyl-[acp]. Acetyl-CoA + Malonyl-[acyl-carrier protein] <=> Acetoacetyl-[acp] + CoA + CO2 (R10707, EC 2.3.1.180). Catalysed by 3-oxoacyl-[acyl-carrier-protein] synthase III: E1750_04640, E1750_09815, E1750_13800, E1750_14330.

Further reactions
* (S)-3-Hydroxyhexadecanoyl-CoA <=> 3-Oxopalmitoyl-CoA. (S)-3-Hydroxyhexadecanoyl-CoA + NAD+ <=> 3-Oxopalmitoyl-CoA + NADH + H+ (R04737, EC 1.1.1.35). Catalysed by 3-hydroxyacyl-CoA dehydrogenase: E1750_01690.
* 3-Oxopalmitoyl-CoA <=> Tetradecanoyl-CoA + Acetyl-CoA. Tetradecanoyl-CoA + Acetyl-CoA <=> CoA + 3-Oxopalmitoyl-CoA (R03991, EC 2.3.1.16). Catalysed by acetyl-CoA acyltransferase: E1750_01685.
* (S)-3-Hydroxytetradecanoyl-CoA <=> 3-Oxotetradecanoyl-CoA. (S)-3-Hydroxytetradecanoyl-CoA + NAD+ <=> 3-Oxotetradecanoyl-CoA + NADH (R04739, EC 1.1.1.35). Catalysed by 3-hydroxyacyl-CoA dehydrogenase: E1750_01690.
* 3-Oxotetradecanoyl-CoA <=> Lauroyl-CoA + Acetyl-CoA. Lauroyl-CoA + Acetyl-CoA <=> CoA + 3-Oxotetradecanoyl-CoA (R03858, EC 2.3.1.16). Catalysed by acetyl-CoA acyltransferase: E1750_01685.
* (S)-3-Hydroxydodecanoyl-CoA <=> 3-Oxododecanoyl-CoA. (S)-3-Hydroxydodecanoyl-CoA + NAD+ <=> 3-Oxododecanoyl-CoA + NADH + H+ (R04741, EC 1.1.1.35). Catalysed by 3-hydroxyacyl-CoA dehydrogenase: E1750_01690.
* 3-Oxododecanoyl-CoA <=> Decanoyl-CoA + Acetyl-CoA. Decanoyl-CoA + Acetyl-CoA <=> CoA + 3-Oxododecanoyl-CoA (R04742, EC 2.3.1.16). Catalysed by acetyl-CoA acyltransferase: E1750_01685.
* (S)-Hydroxydecanoyl-CoA <=> 3-Oxodecanoyl-CoA. (S)-Hydroxydecanoyl-CoA + NAD+ <=> 3-Oxodecanoyl-CoA + NADH + H+ (R04743, EC 1.1.1.35). Catalysed by 3-hydroxyacyl-CoA dehydrogenase: E1750_01690.
* 3-Oxodecanoyl-CoA <=> Octanoyl-CoA + Acetyl-CoA. Octanoyl-CoA + Acetyl-CoA <=> CoA + 3-Oxodecanoyl-CoA (R03778, EC 2.3.1.16). Catalysed by acetyl-CoA acyltransferase: E1750_01685.
* (S)-3-Hydroxyoctanoyl-CoA <=> 3-Oxooctanoyl-CoA. (S)-3-Hydroxyoctanoyl-CoA + NAD+ <=> 3-Oxooctanoyl-CoA + NADH + H+ (R04745, EC 1.1.1.35). Catalysed by 3-hydroxyacyl-CoA dehydrogenase: E1750_01690.
* 3-Oxooctanoyl-CoA <=> Hexanoyl-CoA + Acetyl-CoA. Hexanoyl-CoA + Acetyl-CoA <=> CoA + 3-Oxooctanoyl-CoA (R04747, EC 2.3.1.16). Catalysed by acetyl-CoA acyltransferase: E1750_01685.
* (S)-Hydroxyhexanoyl-CoA <=> 3-Oxohexanoyl-CoA. (S)-Hydroxyhexanoyl-CoA + NAD+ <=> 3-Oxohexanoyl-CoA + NADH + H+ (R04748, EC 1.1.1.35). Catalysed by 3-hydroxyacyl-CoA dehydrogenase: E1750_01690.
* 3-Oxohexanoyl-CoA <=> Butanoyl-CoA + Acetyl-CoA. Acetyl-CoA + Butanoyl-CoA <=> CoA + 3-Oxohexanoyl-CoA (R01177, EC 2.3.1.16, 2.3.1.9). Catalysed by acetyl-CoA C-acetyltransferase: E1750_16305; acetyl-CoA acyltransferase: E1750_01685.
* (S)-3-Hydroxybutanoyl-CoA <=> Acetoacetyl-CoA. (S)-3-Hydroxybutanoyl-CoA + NAD+ <=> Acetoacetyl-CoA + NADH + H+ (R01975, EC 1.1.1.35). Catalysed by 3-hydroxyacyl-CoA dehydrogenase: E1750_01690.
* Acetoacetyl-CoA <=> Acetyl-CoA. 2 Acetyl-CoA <=> CoA + Acetoacetyl-CoA (R00238, EC 2.3.1.16, 2.3.1.9). Catalysed by acetyl-CoA C-acetyltransferase: E1750_16305; acetyl-CoA acyltransferase: E1750_01685.
* Hexadecanoic acid => Palmitoyl-CoA. ATP + Hexadecanoic acid + CoA <=> AMP + Palmitoyl-CoA + Diphosphate (R01280, EC 6.2.1.3). Catalysed by long-chain-fatty-acid---CoA ligase: E1750_01710.
* Hexadecanoyl-[acp] => 3-Oxostearoyl-[acp]. Hexadecanoyl-[acp] + Malonyl-[acyl-carrier protein] <=> 3-Oxostearoyl-[acp] + Acyl-carrier protein + CO2 (R07762, EC 2.3.1.179). Catalysed by 3-oxoacyl-[acyl-carrier-protein] synthase II: fabF.
* 3-Oxostearoyl-[acp] => (3R)-3-Hydroxyoctadecanoyl-[acyl-carrier protein]. 3-Oxostearoyl-[acp] + NADPH + H+ <=> (3R)-3-Hydroxyoctadecanoyl-[acyl-carrier protein] + NADP+ (R07763, EC 1.1.1.100). Catalysed by 3-oxoacyl-[acyl-carrier protein] reductase: fabG.
* (3R)-3-Hydroxyoctadecanoyl-[acyl-carrier protein] => (2E)-Octadecenoyl-[acp]. (3R)-3-Hydroxyoctadecanoyl-[acyl-carrier protein] <=> (2E)-Octadecenoyl-[acp] + H2O (R07764, EC 2.3.1.-, 4.2.1.-). Catalysed by 3-hydroxyacyl-[acyl-carrier-protein] dehydratase: E1750_02045.
* (2E)-Octadecenoyl-[acp] => Octadecanoyl-[acyl-carrier protein]. (2E)-Octadecenoyl-[acp] + NADH + H+ <=> Octadecanoyl-[acyl-carrier protein] + NAD+ (R07765, EC 1.3.1.9). Catalysed by enoyl-[acyl-carrier protein] reductase II: E1750_05810.
* Links Octadecanoyl-[acyl-carrier protein] and Oleoyl-[acyl-carrier protein]. Octadecanoyl-[acyl-carrier protein] + 2 Reduced ferredoxin + Oxygen + 2 H+ <=> Oleoyl-[acyl-carrier protein] + 2 Oxidized ferredoxin + 2 H2O (R03370, EC 1.14.19.2). Catalysed by acyl-[acyl-carrier protein] desaturase: E1750_10475.

Modules complete in this genome
* beta-Oxidation, acyl-CoA synthesis (M00086)
* Fatty acid biosynthesis, initiation (M00082)
* Fatty acid biosynthesis, elongation (M00083)
